Butanoate metabolism in an organism or community that the file does not name
Subsystem of GCF_039832195.1 (pascalaldo/bigg_models_data), a genome-scale metabolic model of an organism or community that the file does not name. It holds 12 reactions and 9 genes.
The model file names no subsystems; reactions are grouped by the subsystem or pathway that their identifiers have in BiGG, VMH, KEGG or MetaCyc, so a group may be only a fragment of its pathway.

reaction | equation | compartment | EC | gene rule | PMID
AAAN | Acetaldehyde + Acetyl-CoA + H+ + NADH ⇌ S-acetoin + CoA + NAD+ | cytosol | - | - | -
ALCD4y: Alcohol dehydrogenase (butanol) NADP depnedent | Butanol + NADP+ → Butanal + H+ + NADPH | cytosol | 1.1.1.-, 1.1.1.1, 1.1.1.188, 1.1.1.2, 1.1.1.21 | CLOINNGCF_039832195_13675 | -
BTDD_RR: R R  butanediol dehydrogenase | R R 2 3 Butanediol + NAD+ ⇌ R Acetoin + H+ + NADH | cytosol | 1.1.1.4 | CLOINNGCF_039832195_20375 or CLOINNGCF_039832195_20630 | -
ACTD: Acetoin dehydrogenase | R Acetoin + NAD+ → Diacetyl + H+ + NADH | cytosol | 1.1.1.303 | CLOINNGCF_039832195_20740 | -
ACTD_1 | Diacetyl + NADH + H+ → R Acetoin + NAD+ | cytosol | - | CLOINNGCF_039832195_13600 | -
ACTDa: Acetoin dehydrogenase | R Acetoin + NADP+ → Diacetyl + H+ + NADPH | cytosol | - | CLOINNGCF_039832195_20740 | -
SAOR | Diacetyl + NADH + H+ → S-acetoin + NAD+ | cytosol | - | CLOINNGCF_039832195_13600 | -
BUTKr: Butyrate kinase | ATP + Butyrate (n-C4:0) ⇌ ADP + Butanoyl phosphate | cytosol | 2.7.2.7 | - | -
PBUTT: Phosphate butyryltransferase | Butanoyl-CoA + Phosphate ⇌ Butanoyl phosphate + CoA | cytosol | 2.3.1.19 | CLOINNGCF_039832195_01885 | -
HBCO_nadp: 3-Hydroxybutanoyl-CoA:NADP+ oxidoreductase | Acetoacetyl-CoA + H+ + NADPH ⇌ (S)-3-Hydroxybutanoyl-CoA + NADP+ | cytosol | 1.1.1.157, 1.1.1.35 | CLOINNGCF_039832195_10895 | -
HCO3E: HCO3 equilibration reaction | CO2 + H2O ⇌ H+ + Bicarbonate | cytosol | 4.2.1.1 | CLOINNGCF_039832195_11695 (can also be spontaneous) | -
T2ECR | Crotonoyl-CoA + H+ + NADPH → Butanoyl-CoA + NADP+ | cytosol | - | CLOINNGCF_039832195_10910 | -